One subsystem of Phycisphaera-mikurensis (paromita98/RECONSTRUCTION-OF-GENOME-SCALE-METABOLIC-MODEL), a genome-scale metabolic model of Phycisphaera mikurensis: 3 reactions and 1 gene.

- ATP + Glycerate -> H+ + ADP + 2-Phospho-D-glycerate in the cytosol. ATP:(R)-glycerate 2-phosphotransferase (EC 2.7.1.165), no gene assigned.
- H2O + Glycine + 5-10-Methylenetetrahydrofolate <-> L-Serine + Tetrahydrofolate in the cytosol. 5,10-Methylenetetrahydrofolate:glycine hydroxymethyltransferase (EC 2.1.2.1), encoded by NC_017080_1_433032_434270.
- L-Serine + H4MPT -> H2O + Glycine + 5,10-Methylenetetrahydromethanopterin in the cytosol. 5,10-methylenetetrahydromethanopterin:glycine hydroxymethyltransferase (EC 2.1.2.1), encoded by NC_017080_1_433032_434270. Closed in the default model.

Subsystem: photorespiration III